1304.1551 (emmamglass/ProbioticsAndWomensHealth): Selenocompound metabolism
Organism: Streptococcus salivarius
6 reactions and 20 genes.
The model file names no subsystems; reactions are grouped by the subsystem or pathway that their identifiers have in BiGG, VMH, KEGG or MetaCyc, so a group may be only a fragment of its pathway.
Gene identifiers with a prefix, such as pasa:BAOM_2122, appear to be sequence matches in KEGG and can belong to other species.

reaction | equation | compartment | EC | gene rule | PMID
Hydrogen selenide:NADP+ oxidoreductase | 3 NADPH + Selenite + 4 H+ ⇌ 3 NADP + 3 H2O + Selenide | cytosol | 1.8.1.-, 1.8.1.9 | pasa:BAOM_2122 or taci:TDSAC_0959 or mrs:Murru_3276 or bprc:D521_1445 or rha:RHA1_ro08878 or ssr:SALIVB_1768 or hcv:FTV88_2844 | -
methaneselenol:NADP+ oxidoreductase | Methylselenic acid + 2 NADPH + 3 H+ ⇌ Methaneselenol + 2 H2O + 2 NADP | cytosol | 1.8.1.9 | pasa:BAOM_2122 or taci:TDSAC_0959 or mrs:Murru_3276 or bprc:D521_1445 or rha:RHA1_ro08878 or ssr:SALIVB_1768 or hcv:FTV88_2844 | -
ATP:selenate adenylyltransferase | Selenate + ATP ⇌ PPi + Adenylylselenate | cytosol | 2.7.7.4 | bvl:BF3285c1_0489 or sno:Snov_3279 or fer:FNB15_04195 or cfm:BJL90_12025 or bob:GN304_01215 or gur:Gura_3828 | -
O-phosphorylhomoserine phosphate-lyase (adding selenocysteine) | O-Phosphorylhomoserine + Selenocysteine ⇌ Phosphate + Selenocystathionine | cytosol | 2.5.1.48 | stj:SALIVA_0327 | -
Selenocystathionine L-homocysteine-lyase (deaminating) | Selenocystathionine + H2O ⇌ Selenohomocysteine + NH3 + Pyruvate | cytosol | 4.4.1.8 | fpe:Ferpe_0257 or stj:SALIVA_0328 | -
5-methyltetrahydropteroyltri-L-glutamate:L-selenohomocysteine Se-methyltransferase | 5-Methyltetrahydropteroyltri-L-glutamate + Selenohomocysteine ⇌ Selenomethionine + Tetrahydropteroyltri-L-glutamate | cytosol | 2.1.1.13, 2.1.1.14 | stf:Ssal_00053 or stj:SALIVA_1248 or daa:AKL17_2636 or stj:SALIVA_1177 | -

Genes: fpe:Ferpe_0257, stj:SALIVA_0328, pasa:BAOM_2122, taci:TDSAC_0959, mrs:Murru_3276, bprc:D521_1445, rha:RHA1_ro08878, ssr:SALIVB_1768, hcv:FTV88_2844, bvl:BF3285c1_0489, sno:Snov_3279, fer:FNB15_04195, cfm:BJL90_12025, bob:GN304_01215, gur:Gura_3828, stf:Ssal_00053, stj:SALIVA_1248, daa:AKL17_2636, stj:SALIVA_1177, stj:SALIVA_0327